Terpenoid backbone biosynthesis in Yersinia enterocolitica subsp enterocolitica WA 314
Subsystem of AGORA2 Yersinia enterocolitica subsp enterocolitica WA 314, a genome-scale metabolic model of Yersinia enterocolitica subsp enterocolitica WA 314, version 2.01. It holds 19 reactions and 18 genes.

- Glyceraldehyde 3-phosphate + proton + Pyruvate → Carbon dioxide + 1-deoxy-D-xylulose 5-phosphate in the cytosol. 1-deoxy-D-xylulose 5-phosphate synthase (EC 4.1.3.37), encoded by 1194086.3.421.peg.
- 1-deoxy-D-xylulose 5-phosphate + proton + Nicotinamide adenine dinucleotide phosphate - reduced ⇌ 2-C-methyl-D-erythritol 4-phosphate + Nicotinamide adenine dinucleotide phosphate in the cytosol. 1-deoxy-D-xylulose reductoisomerase, reversible (EC 1.1.1.267), encoded by YWA314_RS07535 or WP_005173225.1.
- 2-C-methyl-D-erythritol 4-phosphate + CTP + proton → 4-(cytidine 5-diphospho)-2-C-methyl-D-erythritol + Diphosphate in the cytosol. 2-C-methyl-D-erythritol 4-phosphate cytidylyltransferase (EC 2.7.7.60), encoded by YWA314_RS19095 or WP_005167291.1.
- 4-(cytidine 5-diphospho)-2-C-methyl-D-erythritol + ATP → 2-phospho-4-(cytidine 5-diphospho)-2-C-methyl-D-erythritol + ADP + proton in the cytosol. 4-(cytidine 5-diphospho)-2-C-methyl-D-erythritol kinase (EC 2.7.1.148), encoded by YWA314_RS14640.
- 2-phospho-4-(cytidine 5-diphospho)-2-C-methyl-D-erythritol → 2-C-methyl-D-erythritol 2,4-cyclodiphosphate + CMP in the cytosol. 2-C-methyl-D-erythritol 2,4-cyclodiphosphate synthase (EC 4.6.1.12), encoded by YWA314_RS19090 or WP_005167293.1.
- 2-C-methyl-D-erythritol 2,4-cyclodiphosphate + Nicotinamide adenine dinucleotide - reduced → 1-hydroxy-2-methyl-2-(E)-butenyl 4-diphosphate + Water + Nicotinamide adenine dinucleotide in the cytosol. 2C-methyl-D-erythritol 2,4 cyclodiphosphate dehydratase (EC 1.17.7.1), encoded by YWA314_RS08580.
- 1-hydroxy-2-methyl-2-(E)-butenyl 4-diphosphate + proton + Nicotinamide adenine dinucleotide - reduced → Dimethylallyl diphosphate + Water + Nicotinamide adenine dinucleotide in the cytosol. 1-hydroxy-2-methyl-2-(E)-butenyl 4-diphosphate reductase (dmpp) (EC 1.17.1.2), encoded by WP_005166985.1 or YWA314_RS19790.
- Aspulvinone E + 2 Dimethylallyl diphosphate ⇌ Aspulvinone H + 2 Diphosphate in the cytosol. Dimethylallyl-diphosphate:aspulvinone-E dimethylallyltransferase, encoded by YWA314_RS04820.
- 1-hydroxy-2-methyl-2-(E)-butenyl 4-diphosphate + proton + Nicotinamide adenine dinucleotide phosphate - reduced ⇌ Dimethylallyl diphosphate + Water + Nicotinamide adenine dinucleotide phosphate in the cytosol. 4-hydroxy-3-methylbut-2-enyl diphosphate reductase (NADP), reversible (EC 1.17.1.2), encoded by YWA314_RS19790 or WP_005166985.1.
- Dimethylallyl diphosphate + Leachianone G ⇌ Diphosphate + Sophoraflavanone G in the cytosol. dimethylallyl-diphosphate:leachianone-G 2-dimethylallyltransferase, encoded by YWA314_RS02190.
- Dimethylallyl diphosphate + Naringenin ⇌ Flavaprenin + Diphosphate in the cytosol. dimethylallyl-diphosphate:naringenin 8-dimethylallyltransferase, encoded by WP_005175857.1 or YWA314_RS01440.
- 1-hydroxy-2-methyl-2-(E)-butenyl 4-diphosphate + proton + Nicotinamide adenine dinucleotide - reduced → Water + Isopentenyl diphosphate + Nicotinamide adenine dinucleotide in the cytosol. 1-hydroxy-2-methyl-2-(E)-butenyl 4-diphosphate reductase (ipdp) (EC 1.17.1.2), encoded by WP_005166985.1 or YWA314_RS19790.
- 2-trans,6-trans,10-trans-geranylgeranyl diphosphate(3-) + Isopentenyl diphosphate → all-trans-Pentaprenyl diphosphate + Diphosphate in the cytosol. geranylgeranyltranstransferase (EC 2.5.1.81), encoded by WP_005175409.1 or YWA314_RS02385.
- Isopentenyl diphosphate + all-trans-Pentaprenyl diphosphate → all-trans-Hexaprenyl diphosphate + Diphosphate in the cytosol. trans-pentaprenyltranstransferase (EC 2.5.1.90), encoded by WP_005175409.1 or YWA314_RS02385.
- all-trans-Hexaprenyl diphosphate + Isopentenyl diphosphate → all-trans-Heptaprenyl diphosphate + Diphosphate in the cytosol. trans-hexaprenyltranstransferase (EC 2.5.1.30), encoded by WP_005175409.1 or YWA314_RS02385.
- all-trans-Heptaprenyl diphosphate + Isopentenyl diphosphate → all-trans-Octaprenyl diphosphate + Diphosphate in the cytosol. all-trans-Heptaprenyltransferase (EC 2.5.1.90), encoded by YWA314_RS02385 or WP_005175409.1.
- 1-hydroxy-2-methyl-2-(E)-butenyl 4-diphosphate + proton + Nicotinamide adenine dinucleotide phosphate - reduced → Water + Isopentenyl diphosphate + Nicotinamide adenine dinucleotide phosphate in the cytosol. isopentenyl-diphosphateNAD(P)+ oxidoreductase (EC 1.17.1.2), encoded by WP_005166985.1 or YWA314_RS19790.
- Water + O2 + Prenyl-L-cysteine → L-cysteine + Hydrogen peroxide + Prenal in the cytosol. S-prenyl-L-cysteine:oxygen oxidoreductase, encoded by WP_032903263.1.
- 4-hydroxybenzoate + all-trans-Nonaprenyl diphosphate; solanesyl diphosphate ⇌ Nonaprenyl-4-hydroxybenzoate + Diphosphate in the cytosol. solanesyl-diphosphate:4-hydroxybenzoate nonaprenyltransferase, encoded by YWA314_RS04820.

Genes: YWA314_RS14640, YWA314_RS04820, WP_005166985.1, YWA314_RS19790, YWA314_RS07535, WP_005173225.1, 1194086.3.421.peg, WP_005175409.1, YWA314_RS02385, YWA314_RS02190, YWA314_RS08580, YWA314_RS19090, WP_005167293.1, YWA314_RS19095, WP_005167291.1, WP_005175857.1, YWA314_RS01440, WP_032903263.1